Amino acids and related molecules in an organism or community that the file does not name
Subsystem of SRR9274925.asm1 (Gibbons-Lab/2021_microbiome_course_data), a genome-scale metabolic model of an organism or community that the file does not name. It holds 16 reactions and 11 genes.
The model file names no subsystems; reactions are grouped by the subsystem or pathway that their identifiers have in BiGG, VMH, KEGG or MetaCyc, so a group may be only a fragment of its pathway.

- Acetyl-CoA + H2O + 2,3,4,5-Tetrahydrodipicolinate ⇌ N Acetyl L 2 amino 6 oxopimelate + CoA in the cytosol. Tetrahydrodipicolinate acetyltransferase (EC 2.3.1.-, 2.3.1.89), no gene assigned.
- N Acetyl L 2 amino 6 oxopimelate + L-Glutamate → N6 Acetyl LL 2 6 diaminopimelate + 2-Oxoglutarate in the cytosol. Acetyl L L diaminopimelate aminotransferase, encoded by k141_16_6.
- N6 Acetyl LL 2 6 diaminopimelate + H2O ⇌ LL-2,6-Diaminoheptanedioate + Acetate in the cytosol. N6 acetyl LL 2 6 diaminoheptanedioate amidohydrolase, encoded by k141_17_44.
- (R)-2,3-Dihydroxy-3-methylpentanoate → R 2 Oxo 3 methylpentanoate + H2O in the cytosol. Dihydroxy acid dehydratase  2 3 dihydroxy 3 methylpentanoate, encoded by k141_5_1.
- H2O + L-Isoleucine + NAD+ ⇌ R 2 Oxo 3 methylpentanoate + H+ + NADH + Ammonium in the cytosol. Isoleucine dehydrogenase (EC 1.4.1.20, 1.4.1.9), no gene assigned.
- L-Glutamine + 5-[(5-phospho-1-deoxyribulos-1-ylamino)methylideneamino]-1-(5-phosphoribosyl)imidazole-4-carboxamide → 5-Amino-1-(5-Phospho-D-ribosyl)imidazole-4-carboxamide + D-erythro-1-(Imidazol-4-yl)glycerol 3-phosphate + L-Glutamate + H+ in the cytosol. Imidazole glycerol 3 phosphate synthase (EC 2.4.2.-, 4.1.3.-), encoded by k141_24_52 or (k141_21_4 and k141_24_52).
- D-erythro-1-(Imidazol-4-yl)glycerol 3-phosphate → H2O + 3-(Imidazol-4-yl)-2-oxopropyl phosphate in the cytosol. Imidazoleglycerol phosphate dehydratase (EC 4.2.1.19), encoded by k141_21_6.
- N2-Acetyl-L-ornithine + L-Glutamate ⇌ N-Acetyl-L-glutamate + L Ornithine in the cytosol. Ornithine transacetylase (EC 2.3.1.35), encoded by k141_24_109.
- Carbamoyl phosphate + L Ornithine ⇌ L-Citrulline + H+ + Phosphate in the cytosol. Ornithine carbamoyltransferase (EC 2.1.3.3), encoded by k141_24_106.
- L Methionine S oxide + Reduced thioredoxin → H2O + L-Methionine + Oxidized thioredoxin in the cytosol. L methionine S oxide reductase  trdrd (EC 1.8.4.13, 1.8.4.14), encoded by k141_17_4.
- Hydrogen peroxide + L-Methionine → H2O + L methionine R oxide in the cytosol. L methionine R oxide  H2O2, encoded by k141_17_4.
- L methionine R oxide + Reduced thioredoxin → H2O + L-Methionine + Oxidized thioredoxin in the cytosol. L methionine R oxide reductase  trdrd, encoded by k141_17_4.
- H2O + 1-(5-Phosphoribosyl)-AMP → 1-(5-Phosphoribosyl)-5-[(5-phosphoribosylamino)methylideneamino]imidazole-4-carboxamide in the cytosol. Phosphoribosyl AMP cyclohydrolase (EC 3.5.4.19), encoded by k141_24_51.
- L-Cysteate + H+ → CO2 + Taurine in the cytosol. Sulfinoalanine decarboxylase (EC 4.1.1.15, 4.1.1.29), no gene assigned.
- Methanethiol + O-Succinyl-L-homoserine → H+ + L-Methionine + Succinate in the cytosol. O succinylhomoserine lyase  methanethiol (EC 4.2.99.9), encoded by k141_22_59.
- L-Cysteine + H2O → Hydrogen sulfide + Ammonium + Pyruvate in the cytosol. Tryptophanase  L cysteine (EC 4.4.1.1, 4.4.1.28, 4.4.1.8), encoded by k141_22_59.